iCTH669 (maranasgroup/ctRBA): Amino sugar and nucleotide sugar metabolism
Organism: an organism or community that the file does not name
6 reactions and 7 genes.
The model file names no subsystems; reactions are grouped by the subsystem or pathway that their identifiers have in BiGG, VMH, KEGG or MetaCyc, so a group may be only a fragment of its pathway.

reaction | equation | compartment | EC | gene rule | PMID
UGE2: UDP-glucuronate 5-epimerase | UDPglucuronate_c <=> UDP-L-iduronate | cytosol | 5.1.3.12 | GenBank_NAD__dependent_epimerase/dehydratase_Clo1313_1999 or GenBank_NAD__dependent_epimerase/dehydratase_Clo1313_0892 | -
ACGNMCT: CTP:N-glycoloylneuraminate cytidylyltransferase | NeuNGc + CTP_c => CMP-NeuNGc + PPi_c | cytosol | 2.7.7.43 | GenBank_acylneuraminate_cytidylyltransferase_Clo1313_0228 | -
UAGP2UAG: UTP:N-acetyl-alpha-D-glucosamine-1-phosphate uridylyltransferase | N Acetyl D glucosamine1 phosphate c + UTP_c + H plus c => PPi_c + UDP N acetylglucosamine c | cytosol | 2.7.7.23 | GenBank_UDP__N__acetylglucosamine_pyrophosphorylase_Clo1313_0217 | -
UACMUOR: UDP-N-acetylmuramate:NAD+ oxidoreductase | H plus c + NADH_c + UDP N acetylglucosamine enolpyruvate c => NAD_c + UDP MurNAc c | cytosol | 1.1.1.158 | GenBank_UDP__N__acetylenolpyruvoylglucosamine_reductase_Clo1313_2119 | -
UAGDH: UDP-N-acetyl-D-galactosamine dehydrogenase | H2O_c + 2 NAD_c + UDP N acetyl D galactosamine c <=> 3 H plus c + 2 NADH_c + UDP N acetyl D galactosaminuronic acid c | cytosol | 1.1.1.- | GenBank_nucleotide_sugar_dehydrogenase_Clo1313_3003 | -
CDP4D6DGLCRx2: CDP 4 dehydro 6 deoxyglucose reductase (NADP) | CDP 4 dehydro 6 deoxy D glucose c + H plus c + NADPH_c => CDP 4 dehydro 3 6 dideoxy D glucose c + H2O_c + NADP_c | cytosol | 1.17.1.1 | GenBank_DegT/DnrJ/EryC1/StrS_aminotransferase_Clo1313_0145 | -